One subsystem of AGORA2 Carnobacterium maltaromaticum LMA28, a genome-scale metabolic model of Carnobacterium maltaromaticum LMA28, version 2.01: 27 reactions and 40 genes.

1. 6-phospho-beta-glucosidase, EC 3.2.1.86
   H2O + Salicin 6-phosphate => 2-(Hydroxymethyl)phenol + D-Glucose 6-phosphate  (cytosol)
   Genes: BN424_RS03305 or BN424_RS15285 or BN424_RS16560 or BN424_RS04290 or BN424_RS15290 or BN424_RS02460 or BN424_RS11680 or BN424_RS00930 or BN424_RS10735 or BN424_RS01110 or BN424_RS00640 or BN424_RS14280 or BN424_RS04525 or BN424_RS14750 or BN424_RS02810

2. alpha-D-Glucose 6-phosphate ketol-isomerase, EC 5.3.1.9
   D-Glucose 6-phosphate <=> beta-D-glucose 6-phosphate  (cytosol)
   Genes: BN424_RS04770

3. beta-D-Glucose 6-phosphate ketol-isomerase, EC 5.3.1.9
   beta-D-glucose 6-phosphate <=> D-Fructose 6-phosphate  (cytosol)
   Genes: BN424_RS04770

4. Phosphofructokinase, EC 2.7.1.11
   ATP + D-Fructose 6-phosphate => ADP + D-Fructose 1,6-bisphosphate + H+  (cytosol)
   Genes: BN424_RS07055

5. Fructose-Bisphosphate Aldolase, EC 4.1.2.13
   D-Fructose 1,6-bisphosphate <=> Dihydroxyacetone phosphate + Glyceraldehyde 3-phosphate  (cytosol)
   Genes: BN424_RS00885 or BN424_RS10840

6. Triose-Phosphate Isomerase, EC 5.3.1.1
   Dihydroxyacetone phosphate <=> Glyceraldehyde 3-phosphate  (cytosol)
   Genes: BN424_RS12630

7. Glyceraldehyde-3-Phosphate Dehydrogenase, EC 1.2.1.12, 1.2.1.59
   Glyceraldehyde 3-phosphate + NAD+ + phosphate <=> 3-Phospho-D-glyceroyl phosphate + H+ + NADH  (cytosol)
   Genes: BN424_RS12640

8. Phosphoglycerate Kinase, EC 2.7.2.3
   3-Phospho-D-glycerate + ATP <=> 3-Phospho-D-glyceroyl phosphate + ADP  (cytosol)
   Genes: BN424_RS12635

9. Fructose-Bisphosphatase, EC 3.1.3.11
   D-Fructose 1,6-bisphosphate + H2O => D-Fructose 6-phosphate + phosphate  (cytosol)
   Genes: BN424_RS04140

10. Glucose-6-Phosphate Isomerase, EC 5.3.1.9
   D-Glucose 6-phosphate <=> D-Fructose 6-phosphate  (cytosol)
   Genes: BN424_RS04770

11. Phosphoglucomutase, EC 5.4.2.2, 5.4.2.5, 5.4.2.8
   D-Glucose 1-phosphate <=> D-Glucose 6-phosphate  (cytosol)

12. Salicin 6 phosphate glucohydrolase, EC 3.2.1.86
   H2O + Salicin 6-phosphate => 2-(Hydroxymethyl)phenol + beta-D-glucose 6-phosphate  (cytosol)
   Genes: BN424_RS03305 or BN424_RS04290 or BN424_RS15290 or BN424_RS02460 or BN424_RS15285 or BN424_RS16560 or BN424_RS01110 or BN424_RS11680 or BN424_RS00930 or BN424_RS10735 or BN424_RS14750 or BN424_RS02810 or BN424_RS04525 or BN424_RS00640 or BN424_RS14280

13. Arbutin 6-phosphate glucohydrolase, EC 3.2.1.86
   Arbutin 6-phosphate + H2O => D-Glucose 6-phosphate + Hydroquinone  (cytosol)
   Genes: BN424_RS14750 or BN424_RS04525 or BN424_RS02810 or BN424_RS14280 or BN424_RS00640 or BN424_RS01110 or BN424_RS11680 or BN424_RS10735 or BN424_RS00930 or BN424_RS02460 or BN424_RS15290 or BN424_RS04290 or BN424_RS16560 or BN424_RS15285 or BN424_RS03305

14. Arbutin 6-phosphate glucohydrolase, EC 3.2.1.86
   Arbutin 6-phosphate + H2O => beta-D-glucose 6-phosphate + Hydroquinone  (cytosol)
   Genes: BN424_RS04525 or BN424_RS14750 or BN424_RS02810 or BN424_RS00640 or BN424_RS14280 or BN424_RS01110 or BN424_RS11680 or BN424_RS10735 or BN424_RS00930 or BN424_RS04290 or BN424_RS02460 or BN424_RS15290 or BN424_RS15285 or BN424_RS16560 or BN424_RS03305

15. Acetyl Coenzyme A Synthetase, EC 6.2.1.1
   Acetate + ATP + CoA => Acetyl-CoA + AMP + Diphosphate  (cytosol)

16. pyruvate dehydrogenase (dihydrolipoamide) reversible, EC 2.3.1.12
   S-Acetyldihydrolipoamide + CoA <=> Acetyl-CoA + dihydrolipoamide  (cytosol)
   Genes: BN424_RS06350

17. pyruvate dehydrogenase (dihydrolipoamide dehydrogenase), EC 1.8.1.4
   dihydrolipoamide + NAD+ => H+ + lipoamide + NADH  (cytosol)
   Genes: BN424_RS06355

18. alcohol dehydrogenase (ethanol), EC 1.1.1.1, 1.1.1.71
   Ethanol + NAD+ <=> Acetaldehyde + H+ + NADH  (cytosol)
   Genes: BN424_RS17290 or BN424_RS09750 or BN424_RS13795 or BN424_RS06965

19. Thiamin diphosphate carboxylase
   Acetaldehyde + Thiamine diphosphate <=> Hydroxy ethyl Thiamin diphosphate  (cytosol)
   Genes: BN424_RS02265

20. 6-phospho-beta-glucosidase, EC 3.2.1.86
   6-Phospho-beta-D-glucosyl-(1,4)-D-glucose + H2O => D-Glucose 6-phosphate + D-glucose  (cytosol)
   Genes: BN424_RS15285 or BN424_RS16560 or BN424_RS04290 or BN424_RS15290 or BN424_RS02460 or BN424_RS03305 or BN424_RS00640 or BN424_RS14280 or BN424_RS04525 or BN424_RS14750 or BN424_RS02810 or BN424_RS00930 or BN424_RS11680 or BN424_RS10735 or BN424_RS01110

21. Hexokinase (D-Glucose:ATP), EC 2.7.1.1, 2.7.1.2
   ATP + D-glucose => ADP + D-Glucose 6-phosphate + H+  (cytosol)

22. Enolase, EC 4.2.1.11
   D-Glycerate 2-phosphate <=> H2O + Phosphoenolpyruvate  (cytosol)
   Genes: BN424_RS12620

23. Pyruvate Kinase, EC 2.7.1.40
   ADP + H+ + Phosphoenolpyruvate => ATP + Pyruvate  (cytosol)
   Genes: BN424_RS07060

24. L-Lactate Dehydrogenase, EC 1.1.1.27
   L-lactate + NAD+ <=> H+ + NADH + Pyruvate  (cytosol)
   Genes: BN424_RS02125 or BN424_RS06360 or BN424_RS03585 or BN424_RS02815

25. fructose-1-phosphate kinase, EC 2.7.1.56
   ATP + D-Fructose 1-phosphate => ADP + D-Fructose 1,6-bisphosphate + H+  (cytosol)
   Genes: BN424_RS09310 and BN424_RS11710

26. Phosphofructokinase, EC 2.7.1.11
   ATP + D-Tagatose 6-phosphate => ADP + H+ + D-Tagatose 1,6-biphosphate  (cytosol)
   Genes: (BN424_RS11710 and BN424_RS09310) or BN424_RS07055

27. Phosphoglycerate Mutase, EC 5.4.2.1, 5.4.2.11, 5.4.2.12
   D-Glycerate 2-phosphate <=> 3-Phospho-D-glycerate  (cytosol)
   Genes: BN424_RS13875 or BN424_RS12625

Subsystem: Glycolysis/gluconeogenesis